Pathway: Nitrogen cycle - Pseudomonas aeruginosa RP73
KEGG pathway prp01310
Organism: Pseudomonas aeruginosa RP73 (Prokaryotes > Bacteria > other Gammaproteobacteria > Pseudomonas)
Projected from a reference pathway through KEGG orthologs, so not all of it need apply to this organism.
Class: Pathway map

[Denitrification, nitrate => nitrogen (module M00529, complete in this genome)]
1. Nitrate => Nitrite. Nitrite + Acceptor + H2O <=> Nitrate + Reduced acceptor (R00798, EC 1.7.99.-). Catalysed by nitrate reductase / nitrite oxidoreductase, alpha subunit: M062_20500; nitrate reductase / nitrite oxidoreductase, beta subunit: narH (M062_20495); assimilatory nitrate reductase catalytic subunit: M062_09275; nitrate reductase gamma subunit: M062_20485; nitrate reductase (cytochrome): M062_06385; nitrate reductase (cytochrome), electron transfer subunit: M062_06380.
  Alternative to step 1: Nitrate => Nitrite. 2 Ferrocytochrome + Nitrate <=> 2 Ferricytochrome + Nitrite + H2O (R03071, EC 1.9.6.1). Catalysed by nitrate reductase (cytochrome): M062_06385.
2. Nitrite => Nitric oxide. Nitric oxide + H2O + Ferricytochrome c <=> Nitrite + Ferrocytochrome c + H+ (R00783, EC 1.7.2.1). Catalysed by nitrite reductase (NO-forming) / hydroxylamine reductase: M062_02595. Alternatively: Nitric oxide + H2O + Oxidized azurin <=> Nitrite + Reduced azurin + H+ (R00785, EC 1.7.2.1). Catalysed by nitrite reductase (NO-forming) / hydroxylamine reductase: M062_02595.
3. Nitric oxide => Nitrous oxide. 2 Nitric oxide + 2 Ferrocytochrome c + 2 H+ <=> Nitrous oxide + 2 Ferricytochrome c + H2O (R00294, EC 1.7.2.5). Catalysed by nitric oxide reductase subunit C: M062_02615; nitric oxide reductase subunit B: M062_02620.
4. Nitrous oxide => Nitrogen. Nitrogen + 2 Ferricytochrome c + H2O <=> Nitrous oxide + 2 Ferrocytochrome c + 2 H+ (R02804, EC 1.7.2.4). Catalysed by nitrous-oxide reductase: M062_18105.

[Dissimilatory nitrate reduction, nitrate => ammonia (module M00530, partly present)]
1. Nitrate => Nitrite. Reaction R00798 (M062_20500, narH, M062_09275, M062_20485, M062_06385, M062_06380), as in step 1 of module M00529. Alternatively: Nitrate + Hydroquinone <=> Nitrite + Quinone + H2O (R09497, EC 1.7.5.1). Catalysed by nitrate reductase / nitrite oxidoreductase, alpha subunit: M062_20500; nitrate reductase / nitrite oxidoreductase, beta subunit: narH; nitrate reductase gamma subunit: M062_20485. Alternatively: Reaction R03071 (M062_06385), as in the alternative to step 1 of module M00529.
2. Nitrite => Ammonia. Ammonia + 3 NAD+ + 2 H2O <=> Nitrite + 3 NADH + 3 H+ (R00787, EC 1.7.1.4). Catalysed by nitrite reductase [NAD(P)H] small subunit: M062_09280; nitrite reductase [NAD(P)H] large subunit: M062_09285.

[Modules complete in this genome]
  Denitrification, nitrate => nitrogen (M00529)
  Assimilatory nitrate reduction, nitrate => ammonia (M00531)
